One subsystem of Pseudomonas_E_sp_S36_bc31_testmultiplegenomes (TheMEMOLab/SalmonMicrobialGenomeAtlas_SMGA), a genome-scale metabolic model of an organism or community that the file does not name: 10 reactions and 11 genes.
The model file names no subsystems; reactions are grouped by the subsystem or pathway that their identifiers have in BiGG, VMH, KEGG or MetaCyc, so a group may be only a fragment of its pathway.

- H2O + Glyoxylate + Acetyl-CoA -> H+ + CoA + L-Malate in the cytosol. acetyl CoA glyoxylate C acetyltransferase thioester hydrolysing carboxymethyl forming (EC 2.3.3.9, 4.1.3.2), encoded by Pseudomonas_E_sp._S36_bc31__testmultiplegenomes.RAST.CDS.4759.
- NADP+ + L-Malate -> CO2 + Pyruvate + NADPH in the cytosol. S Malate NADP plus oxidoreductaseoxaloacetate decarboxylating (EC 1.1.1.40), encoded by Pseudomonas_E_sp._S36_bc31__testmultiplegenomes.RAST.CDS.3739.
- ATP + H2O + Pyruvate -> 3 H+ + Phosphate + AMP + Phosphoenolpyruvate in the cytosol. ATP pyruvate water phosphotransferase (EC 2.7.9.2), encoded by Pseudomonas_E_sp._S36_bc31__testmultiplegenomes.RAST.CDS.2239.
- H+ + Phosphate + Oxaloacetate <-> H2O + CO2 + Phosphoenolpyruvate in the cytosol. phosphate oxaloacetate carboxy lyase adding phosphatephosphoenolpyruvate forming (EC 4.1.1.31), encoded by Pseudomonas_E_sp._S36_bc31__testmultiplegenomes.RAST.CDS.3007.
- NAD+ + D-Lactate <-> H+ + Pyruvate + NADH in the cytosol. Lactate NAD plus oxidoreductase (EC 1.1.1.28), encoded by Pseudomonas_E_sp._S36_bc31__testmultiplegenomes.RAST.CDS.5948.
- H+ + FAD + L-Malate <-> Oxaloacetate + FADH2 in the cytosol. S Malate acceptor oxidoreductase (EC 1.1.5.4), encoded by Pseudomonas_E_sp._S36_bc31__testmultiplegenomes.RAST.CDS.5262 or Pseudomonas_E_sp._S36_bc31__testmultiplegenomes.RAST.CDS.1829.
- H2O + NAD+ + L-Lactaldehyde <-> 2 H+ + NADH + L-Lactate in the cytosol. S lactaldehyde NAD plus oxidoreductase (EC 1.2.1.-, 1.2.1.21, 1.2.1.22), encoded by Pseudomonas_E_sp._S36_bc31__testmultiplegenomes.RAST.CDS.3552.
- H2O + lgt_S -> H+ + Reduced glutathione + D-Lactate in the cytosol. S Lactoylglutathione hydrolase (EC 3.1.2.6), encoded by Pseudomonas_E_sp._S36_bc31__testmultiplegenomes.RAST.CDS.663.
- lgt_S <-> Reduced glutathione + Methylglyoxal in the cytosol. S Lactoylglutathione methylglyoxal lyase isomerizing (EC 4.4.1.5), encoded by Pseudomonas_E_sp._S36_bc31__testmultiplegenomes.RAST.CDS.1225.
- NAD+ + D-Lactaldehyde <-> H+ + NADH + Methylglyoxal in the cytosol. Lactaldehyde NAD plus oxidoreductase (EC 1.1.1.21, 1.1.1.78, 1.1.1.79), encoded by Pseudomonas_E_sp._S36_bc31__testmultiplegenomes.RAST.CDS.3149 or Pseudomonas_E_sp._S36_bc31__testmultiplegenomes.RAST.CDS.3149.

Subsystem: Pyruvate metabolism